One subsystem of AGORA 1.03 Shigella dysenteriae Sd197, a genome-scale metabolic model of Shigella dysenteriae Sd197: 26 reactions and 21 genes.

reaction | equation | compartment | EC | gene rule | PMID
oxidoreductase | 2-Octaprenyl-3-methyl-6-methoxy-1,4-benzoquinone + NADPH + O2 => H2O + NADP+ + 2-Octaprenyl-3-methyl-5-hydroxy-6-methoxy-1,4-benzoquinone | cytosol | - | g.231.peg.5026 | -
3-demethylubiquinone-9 3-o-methyltransferase | S-Adenosyl-L-methionine + 2-Octaprenyl-3-methyl-5-hydroxy-6-methoxy-1,4-benzoquinone <=> S-Adenosyl-L-homocysteine + Ubiquinone-8 | cytosol | - | g.231.peg.2511 | -
S-adenosylmethione:2-demthylmenaquinone methyltransferase (menaquinone 8) | 2-Demethylmenaquinone 8 + S-Adenosyl-L-methionine <=> S-Adenosyl-L-homocysteine + H+ + Menaquinone 8 | cytosol | - | unknown gene | -
Chorismate pyruvate lyase | chorismate => 4-hydroxybenzoate + pyruvate | cytosol | 4.1.3.40 | 300267.13.peg.5359 | -
Hydroxybenzoate octaprenyltransferase | 4-hydroxybenzoate + all-trans-Octaprenyl diphosphate => 3-Octaprenyl-4-hydroxybenzoate + Diphosphate | cytosol | 2.5.1.39 | 300267.13.peg.5358 | -
Octaprenyl-hydroxybenzoate decarboxylase | 3-Octaprenyl-4-hydroxybenzoate + H+ => 2-Octaprenylphenol + CO2 | cytosol | 4.1.1.98 | g.231.peg.4795 or g.231.peg.2741 or g.231.peg.2143 | -
R04987 | 2-Octaprenylphenol + H+ + NADPH + O2 => 2-Octaprenyl-6-hydroxyphenol + H2O + NADP+ | cytosol | - | g.231.peg.4023 | -
2-octaprenyl-6-hydroxyphenol methylase | 2-Octaprenyl-6-hydroxyphenol + S-Adenosyl-L-methionine => 2-Octaprenyl-6-methoxyphenol + S-Adenosyl-L-homocysteine + H+ | cytosol | 2.1.1.222 | 300267.13.peg.2922 | -
2-octaprenyl-6-methoxyphenol hydroxylase | 2-Octaprenyl-6-methoxyphenol + O2 => 2-Octaprenyl-6-methoxy-1,4-benzoquinone + H2O | cytosol | - | g.231.peg.3778 | -
2-octaprenyl-6-methoxyphenol hydroxylase (anaerobic) | 2-Octaprenyl-6-methoxyphenol + 2 ATP + 3 H2O + NAD+ => 2-Octaprenyl-6-methoxy-1,4-benzoquinol + 2 ADP + 3 H+ + NADH + 2 phosphate | cytosol | - | - | -
2-Octaprenyl-6-methoxy-benzoquinol methylase | 2-Octaprenyl-6-methoxy-1,4-benzoquinol + S-Adenosyl-L-methionine => 2-Octaprenyl-3-methyl-6-methoxy- 1,4-benzoquinol + S-Adenosyl-L-homocysteine + H+ | cytosol | 2.1.1.201 | 300267.13.peg.4618 | -
2-Octaprenyl-3-methyl-6-methoxy-1,4-benzoquinol hydroxylase (anaerobic) | 2-Octaprenyl-3-methyl-6-methoxy- 1,4-benzoquinol + 2 ATP + 3 H2O + NAD+ => 2-Octaprenyl-3-methyl-5-hydroxy-6-methoxy-1,4-benzoquinol + 2 ADP + 3 H+ + NADH + 2 phosphate | cytosol | - | - | -
3-Dimethylubiquinonol 3-methyltransferase | 2-Octaprenyl-3-methyl-5-hydroxy-6-methoxy-1,4-benzoquinol + S-Adenosyl-L-methionine => S-Adenosyl-L-homocysteine + H+ + Ubiquinol-8 | cytosol | 2.1.1.64 | 300267.13.peg.2922 | -
2-Octaprenylphenol hydroxylase | 2-Octaprenylphenol + 0.5 O2 => 2-Octaprenyl-6-hydroxyphenol | cytosol | - | 300267.13.peg.4616 | -
2-Octaprenylphenol hydroxylase (anaerobic) | 2-Octaprenylphenol + 2 ATP + 3 H2O + NAD+ => 2-Octaprenyl-6-hydroxyphenol + 2 ADP + 3 H+ + NADH + 2 phosphate | cytosol | - | - | -
isochorismate synthase | chorismate <=> Isochorismate | cytosol | 5.4.4.2 | 300267.13.peg.2968 | -
2-succinyl-5-enolpyruvyl-6-hydroxy-3-cyclohexene-1-carboxylic-acid synthase | 2-Oxoglutarate + H+ + Isochorismate => 2-Succinyl-5-enolpyruvyl-6-hydroxy-3-cyclohexene-1-carboxylate + CO2 | cytosol | - | 300267.13.peg.2967 | -
2-succinyl-6-hydroxy-2,4-cyclohexadiene-1-carboxylate synthase | 2-Succinyl-5-enolpyruvyl-6-hydroxy-3-cyclohexene-1-carboxylate => 2-Succinyl-6-hydroxy-2,4-cyclohexadiene-1-carboxylate + pyruvate | cytosol | 4.2.99.20 | 300267.13.peg.2966 | -
O-succinylbenzoate-CoA synthase | 2-Succinyl-6-hydroxy-2,4-cyclohexadiene-1-carboxylate => H2O + o-Succinylbenzoate | cytosol | 4.2.1.113 | 300267.13.peg.2964 | -
o-succinylbenzoate-CoA ligase | ATP + CoA + o-Succinylbenzoate => AMP + Diphosphate + O-Succinylbenzoyl-CoA | cytosol | 6.2.1.26 | 300267.13.peg.2963 | -
1,4-dihydroxy-2-naphthoyl-CoA synthase | H+ + O-Succinylbenzoyl-CoA => 1,4-Dihydroxy-2-naphthoyl-CoA + H2O | cytosol | - | 300267.13.peg.2965 | -
1,4-dihydroxy-2-naphthoyl-CoA hydrolase | 1,4-Dihydroxy-2-naphthoyl-CoA + H2O => CoA + 1,4-Dihydroxy-2-naphthoate + H+ | cytosol | - | 300267.13.peg.2020 | -
1,4-dihydroxy-2-naphthoate octaprenyltransferase | 1,4-Dihydroxy-2-naphthoate + all-trans-Octaprenyl diphosphate => 2-Demethylmenaquinone 8 + CO2 + H+ + Diphosphate | cytosol | - | 300267.13.peg.4497 | -
1,4-dihydroxy-2-naphthoate octaprenyltransferase | 1,4-Dihydroxy-2-naphthoate + H+ + all-trans-Octaprenyl diphosphate => 2-Demethylmenaquinol 8 + CO2 + Diphosphate | cytosol | 2.5.1.74 | unknown gene | -
S-adenosylmethione:2-demthylmenaquinole methyltransferase (menaquinone 8) | 2-Demethylmenaquinol 8 + S-Adenosyl-L-methionine => S-Adenosyl-L-homocysteine + H+ + Menaquinol 8 | cytosol | 2.1.1.163 | 300267.13.peg.4618 | -
naphthoate synthase | O-Succinylbenzoyl-CoA => CoA + 1,4-Dihydroxy-2-naphthoate | cytosol | 4.1.3.36 | g.231.peg.2680 | -

Subsystem: Ubiquinone and other terpenoid-quinone biosynthesis